One subsystem of Fragaria_vesca_SEED_model (dengxiao01/model_contorl), a genome-scale metabolic model of Fragaria vesca: 4 reactions and 2 genes.
The model file names no subsystems; reactions are grouped by the subsystem or pathway that their identifiers have in BiGG, VMH, KEGG or MetaCyc, so a group may be only a fragment of its pathway.

reaction | equation | compartment | EC | gene rule | PMID
2-keto-isovalerate dehydrogenase (lipoamide) | CO2 + BCAA-dehydrogenase-2MP-DH-lipoyl → H+ + 3-Methyl-2-oxobutanoate + BCAA-dehydrogenase-lipoyl | stroma_0 | 1.2.4.4 | unknown gene | -
2-keto-isovalerate dehydrogenase (lipoamide) | CO2 + BCAA-dehydrogenase-2MP-DH-lipoyl → H+ + 3-Methyl-2-oxobutanoate + BCAA-dehydrogenase-lipoyl | mitochondria_0 | 1.2.4.4 | mrna01592.1-v1.0-hybrid | -
RXN-7719 | NAD + BCAA-dehydrogenase-DH-lipoyl ⇌ NADH + H+ + BCAA-dehydrogenase-lipoyl | mitochondria_0 | 1.8.1.4 | mrna05005.1-v1.0-hybrid | -
dihydrolipoyl transacylase m0 | CoA + BCAA-dehydrogenase-2MP-DH-lipoyl → Isobutyryl-CoA + BCAA-dehydrogenase-DH-lipoyl | mitochondria_0 | 2.3.1.168 | unknown gene | -

Genes: mrna01592.1-v1.0-hybrid, mrna05005.1-v1.0-hybrid

Subsystem: 2-oxoisovalerate decarboxylation to isobutanoyl-CoA